Phospholipid Biosynthesis CL(18:1(9Z)/16:0/16:0/19:0cycw7) (SMP0001598, PW001583)

Organism: Escherichia coli
Category: Metabolite Pathway / Metabolic

Description:
Phospholipids are membrane components in E. coli. The major phospholipids of E. coli are phosphatidylethanolamine, phosphatidylglycerol, and cardiolipin. All phospholipids contain sn-glycerol-3-phosphate esterified with fatty acids at the sn-1 and sn-2 positions. The reaction starts from a glycerone phosphate (dihydroxyacetone phosphate) produced in glycolysis. The glycerone phosphate is transformed into an sn-glycerol 3-phosphate (glycerol 3 phosphate) by NADPH-driven glycerol-3-phosphate dehydrogenase. sn-Glycerol 3-phosphate is transformed to a 1-acyl-sn-glycerol 3-phosphate (lysophosphatidic acid). This can be achieved by an sn-glycerol-3-phosphate acyltransferase that interacts either with a long-chain acyl-CoA or with an acyl-[acp]. The 1-acyl-sn-glycerol 3-phosphate is transformed into a 1,2-diacyl-sn-glycerol 3-phosphate (phosphatidic acid) through a 1-acylglycerol-3-phosphate O-acyltransferase. This compound is then converted into a CPD-diacylglycerol through a CTP phosphatidate cytididyltransferase. CPD-diacylglycerol can be transformed either into an L-1-phosphatidylserine or an L-1-phosphatidylglycerol-phosphate through a phosphatidylserine synthase or a phosphatidylglycerophosphate synthase, respectively. The L-1-phosphatidylserine transforms into L-1-phosphatidylethanolamine through a phosphatidylserine decarboxylase. On the other hand, L-1-phosphatidylglycerol-phosphate gets transformed into an L-1-phosphatidyl-glycerol through a phosphatidylglycerophosphatase. These 2 products combine to produce a cardiolipin and an ethanolamine. The L-1 phosphatidyl-glycerol can also interact with cardiolipin synthase resulting in a glycerol and a cardiolipin.

Proteins:
1-acyl-sn-glycerol-3-phosphate acyltransferase (plsC, P26647); Glycerol-3-phosphate dehydrogenase [NAD(P)+] (gpsA, P0A6S7); Phosphatidylglycerophosphatase A (pgpA, P18200); CDP-diacylglycerol--serine O-phosphatidyltransferase (pssA, P23830); Acyl carrier protein (acpP, P0A6A8); Glycerol-3-phosphate acyltransferase (plsB, P0A7A7); CDP-diacylglycerol--glycerol-3-phosphate 3-phosphatidyltransferase (pgsA, P0ABF8); cardiolipin synthase c (clsC, P75919); Phosphatidate cytidylyltransferase (cdsA, P0ABG1); Phosphatidylserine decarboxylase proenzyme (psd, P0A8K1); Phosphatidylglycerophosphatase B (pgpB, P0A924)

Metabolites:
CDP-DG(19:1(9Z)/18:1(9Z)); CL(18:1(9Z)/16:0/16:0/19:0cycv8c); Carbon dioxide; Coenzyme A; Cytidine monophosphate; Cytidine triphosphate; DG(19:1(9Z)/18:1(9Z)/0:0); Dihydroxyacetone phosphate; Ethanolamine; Glycerol 3-phosphate; Hydrogen Ion; L-Serine; LPA(18:1(9Z)/0:0); NADP; NADPH; Octadecenoyl-CoA (N-C18:1CoA); PE(16:0/19:0cycw8c); PG(18:1(9Z)/16:0); PGP(18:1(9Z)/16:0); PGP(18:1(9Z)/18:1(9Z)); PS(16:0/19:iso); PS(19:iso/18:1(9Z)); Phosphate; Pyrophosphate; Stearoyl-CoA; Water

Reactions:
1. PGP(18:1(9Z)/16:0) + Water => PG(18:1(9Z)/16:0) + Phosphate; catalyst: phosphatidylglycerophosphatase (pgpB, pgpA); EC 3.1.3.27
2. Dihydroxyacetone phosphate + Hydrogen Ion + NADPH => NADP + Glycerol 3-phosphate; catalyst: glycerol-3-phosphate dehydrogenase (aerobic) (gpsA); EC 1.1.1.94
3. Acyl carrier protein (acpP) + Glycerol 3-phosphate => Acyl carrier protein (acpP) + LPA(18:1(9Z)/0:0); catalyst: Glycerol-3-phosphate acyltransferase (plsB)
4. LPA(18:1(9Z)/0:0) + Stearoyl-CoA => Coenzyme A + DG(19:1(9Z)/18:1(9Z)/0:0); catalyst: 1-acyl-sn-glycerol-3-phosphate acyltransferase (plsC)
5. Cytidine triphosphate + Hydrogen Ion + DG(19:1(9Z)/18:1(9Z)/0:0) => CDP-DG(19:1(9Z)/18:1(9Z)) + Pyrophosphate; catalyst: Phosphatidate cytidylyltransferase (cdsA)
6. CDP-DG(19:1(9Z)/18:1(9Z)) + Glycerol 3-phosphate => Cytidine monophosphate + Hydrogen Ion + PGP(18:1(9Z)/18:1(9Z)); catalyst: CDP-diacylglycerol--glycerol-3-phosphate 3-phosphatidyltransferase (pgsA)
7. CDP-DG(19:1(9Z)/18:1(9Z)) + L-Serine => Cytidine monophosphate + Hydrogen Ion + PS(19:iso/18:1(9Z)); catalyst: CDP-diacylglycerol--serine O-phosphatidyltransferase (pssA)
8. Acyl carrier protein (acpP) + LPA(18:1(9Z)/0:0) => Acyl carrier protein (acpP) + DG(19:1(9Z)/18:1(9Z)/0:0); catalyst: 1-acyl-sn-glycerol-3-phosphate acyltransferase (plsC)
9. Octadecenoyl-CoA (N-C18:1CoA) + Glycerol 3-phosphate => Coenzyme A + LPA(18:1(9Z)/0:0); catalyst: Glycerol-3-phosphate acyltransferase (plsB)
10. Hydrogen Ion + PS(16:0/19:iso) => PE(16:0/19:0cycw8c) + Carbon dioxide; catalyst: Phosphatidylserine decarboxylase proenzyme (psd)
11. PE(16:0/19:0cycw8c) + PG(18:1(9Z)/16:0) => CL(18:1(9Z)/16:0/16:0/19:0cycv8c) + Ethanolamine; catalyst: cardiolipin synthase c (clsC)

Linked pathways:
glycolysis and pyruvate dehydrogenase (SMP00807)

References:
PMID 26443744, PMID 8041620, PMID 9278503, PMID 16738553, PMID 10074094, PMID 6251087, PMID 6997313, PMID 1557036, PMID 2995358, PMID 2002065, PMID 9205837, PMID 3042771, PMID 7610040, PMID 3003065, PMID 8195097, PMID 9097040, PMID 2846511, PMID 8940025